ROS detoxification in Bacteroides intestinalis KLE1704
Subsystem of AGORA2 Bacteroides intestinalis KLE1704, a genome-scale metabolic model of Bacteroides intestinalis KLE1704, version 2.01. It holds 3 reactions and 5 genes.

1. Superoxide Dismutase, EC 1.15.1.1
   2 proton + 2 superoxide -> Hydrogen peroxide + O2  (cytosol)
   Genes: Bacteroides_intestinalis_KLE1704__.RAST.CDS.2262

2. hydrogen peroxide reductase (thioredoxin), EC 1.11.1.7
   Hydrogen peroxide + Reduced thioredoxin -> 2 Water + Oxidized thioredoxin  (cytosol)
   Genes: Bacteroides_intestinalis_KLE1704__.RAST.CDS.5385 or Bacteroides_intestinalis_KLE1704__.RAST.CDS.872 or Bacteroides_intestinalis_KLE1704__.RAST.CDS.1241

3. Hydrogen-Peroxide:Hydrogen-Peroxide Oxidoreductase Ec:1.11.1.6
   2 Hydrogen peroxide -> 2 Water + O2  (cytosol)
   Genes: Bacteroides_intestinalis_KLE1704__.RAST.CDS.1851

Genes: Bacteroides_intestinalis_KLE1704__.RAST.CDS.2262, Bacteroides_intestinalis_KLE1704__.RAST.CDS.5385, Bacteroides_intestinalis_KLE1704__.RAST.CDS.872, Bacteroides_intestinalis_KLE1704__.RAST.CDS.1241, Bacteroides_intestinalis_KLE1704__.RAST.CDS.1851